One subsystem of model (rangel10/tesis-repo), a genome-scale metabolic model of Saccharomyces cerevisiae S288C: 164 reactions.

Boundary reactions, extracellular space, leaves the system: Episterol ester yeast specific; Episterol; Ergosterol; Ergosterol ester yeast specific; 1 3 beta D Glucan; Ethanolamine; 2 Hydroxybutyrate; Ethanol; Fecosterol; 2 methylbutyl acetate; 2 methylbutyraldehyde; 2 methyl 1 butanol; 2 methylpropanal; 2 phenylethanol; Fecosterol ester yeast specific; FMN; 3-Carboxy-3-hydroxy-4-methylpentanoate; 3 Methylbutanal; Formate; D-Fructose; (S)-3-Methyl-2-oxopentanoate; 4-Aminobutanoate; Fumarate; Sn-Glycero-3-phosphocholine; 4-Aminobenzoate; 5-Amino-4-oxopentanoate; Sn-Glycero-3-phospho-1-inositol; D-Galactose; 8-Amino-7-oxononanoate; N N bisformyl dityrosine; L Arabinitol; Acetate; Acetaldehyde; Acetic ester; D-Galacturonate; D-Glucosamine 6-phosphate; Glycolaldehyde; L-Glutamine; L-Glutamate; Glyoxylate; Adenine; Adenosine; 2-Oxoglutarate; L-Alanine; Glycine; Glycerol; Guanosine; Oxidized glutathione; Reduced glutathione; Allantoin; Allantoate; S-Adenosyl-L-methionine; D Arabinose; L-Arabinose; Guanine; L-Arginine; Hexadecanoate (n-C16:0); Hexadecenoate (n-C16:1); L-Asparagine; L-Aspartate; R R 2 3 Butanediol; Biotin; Hexacosanoate n C260; L-Histidine; Hypoxanthine; Isoamyl acetate; Isoamyl alcohol; Isobutyl acetate; Choline; Citrate; CO2; L-Carnitine; Cytosine; L-Cysteine; Cytidine; Deoxyadenosine; 7,8-Diaminononanoate; Isobutyl alcohol; Indole 3 acetaldehyde; L-Isoleucine; Indole 3 ethanol; Myo-Inositol; Decanoate (n-C10:0); Deoxycytidine; Dodecanoate (n-C12:0); Inosine; Deoxyguanosine; Deoxyinosine; D-Lactate; L-Lactate; Lanosterol; Lanosterol ester yeast specific; DTTP; Deoxyuridine; L-Leucine; L-Lysine; L-Malate; Maltose; Riboflavin; D-Sorbitol; D-Mannose; Melibiose; L-Methionine; S-Methyl-L-methionine; Nicotinate; L Sorbitol; L-Serine; Sulfite; Spermidine; Spermine; L Sorbose; Succinate; Nicotinamide adenine dinucleotide phosphate; NMN; Sucrose; Taurine; Thiamin; Oxaloacetate; Octadecanoate (n-C18:0); Octadecenoate (n-C18:1); Octadecadienoate n C182; Ornithine; Thiamin monophosphate; Thiamine diphosphate; L-Threonine; Thymine; Phenylacetaldehyde; Adenosine 3',5'-bisphosphate; Thymidine; Trehalose; L-Tryptophan; Phosphatidylcholine yeast specific; Pectin; Peptide; L-Phenylalanine; Phenethyl acetate; (R)-Pantothenate; Tetradecanoate (n-C14:0); L-Tyrosine; Uracil; Urea; Uridine; L-Valine; Xanthine; Xanthosine; L-Proline; Phosphatidyl 1D myo inositol yeast specific; Putrescine; Pyruvate; D-Xylose.

Boundary reactions, extracellular space, leaves the system: Xylitol; D-Ribose; Zymosterol; Zymosterol ester yeast specific.

Boundary reactions, extracellular space, both ways: Fe2+; D-Glucose; H2O; H+; Potassium; Sodium; Sulfate; Ammonium; O2; Phosphate.

Subsystem: Extracellular exchange